Glycine, serine, alanine, and threonine metabolism in Rhizobium leguminosarum bv viciae WSM1481
Subsystem of AGORA2 Rhizobium leguminosarum bv viciae WSM1481, a genome-scale metabolic model of Rhizobium leguminosarum bv viciae WSM1481, version 2.01. It holds 27 reactions and 49 genes.

1. Aminoacetone:Oxygen Oxidoreductase (Deaminating) (Flavin-Containing), EC 1.4.3.21, 1.4.3.4, 1.4.3.6
   ammonioacetone + H2O + O2 -> Hydrogen peroxide + methylglyoxal + Ammonium  (cytosol)
   Genes: RLEG19_RS0104545

2. aspartate kinase, irreversible
   L-aspartate + ATP -> 4-Phospho-L-aspartate + ADP  (cytosol)
   Genes: RLEG19_RS0111235

3. aspartate-semialdehyde dehydrogenase, EC 1.2.1.11
   L-Aspartate 4-semialdehyde + NADP+ + phosphate <-> 4-Phospho-L-aspartate + H+ + NADPH  (cytosol)
   Genes: RLEG19_RS0113660

4. Choline sulfate sulfohydrolase, EC 3.1.6.6
   Choline sulfate + H2O -> Choline + H+ + sulfate  (cytosol)
   Genes: RLEG19_RS0132200

5. choline dehydrogenase, EC 1.1.1.-, 1.1.1.1
   Choline + NAD+ -> betaine aldehyde + H+ + NADH  (cytosol)
   Genes: RLEG19_RS0123900 or RLEG19_RS0132360 or RLEG19_RS0125430 or RLEG19_RS0120815 or RLEG19_RS0129235

6. betaine-aldehyde dehydrogenase, EC 1.2.1.8
   betaine aldehyde + H2O + NAD+ -> glycine betaine + 2 H+ + NADH  (cytosol)
   Genes: RLEG19_RS0120820

7. betaine-aldehyde dehydrogenase, EC 1.2.1.8
   betaine aldehyde + H2O + NADP+ -> glycine betaine + 2 H+ + NADPH  (cytosol)
   Genes: RLEG19_RS0120820

8. glycerate dehydrogenase, EC 1.1.1.29
   H+ + 3-hydroxypyruvate + NADH <-> D-glycerate + NAD+  (cytosol)
   Genes: RLEG19_RS0134000 or RLEG19_RS0114555

9. Glycerate dehydrogenase (NADP), EC 1.1.1.79, 1.1.1.81
   H+ + 3-hydroxypyruvate + NADPH <-> D-glycerate + NADP+  (cytosol)
   Genes: RLEG19_RS0114555 or RLEG19_RS0134000

10. homoserine dehydrogenase (NADH), EC 1.1.1.3
   L-homoserine + NAD+ <-> L-Aspartate 4-semialdehyde + H+ + NADH  (cytosol)
   Genes: RLEG19_RS0128545 or RLEG19_RS0125120

11. homoserine dehydrogenase (NADPH), EC 1.1.1.3
   L-homoserine + NADP+ <-> L-Aspartate 4-semialdehyde + H+ + NADPH  (cytosol)
   Genes: RLEG19_RS0128545 or RLEG19_RS0125120

12. homoserine kinase, EC 2.7.1.39
   ATP + L-homoserine -> ADP + H+ + O-phosphonato-L-homoserine(2-)  (cytosol)
   Genes: RLEG19_RS0125365 or RLEG19_RS0120405 or RLEG19_RS0120230 or RLEG19_RS0119435

13. Threonine Synthase, EC 4.2.3.1
   H2O + O-phosphonato-L-homoserine(2-) -> phosphate + L-threonine  (cytosol)
   Genes: RLEG19_RS0119605

14. Threonine Aldolase, EC 4.1.2.5
   L-threonine <-> Acetaldehyde + Glycine  (cytosol)
   Genes: RLEG19_RS0110075

15. 5-aminolevulinate synthase, EC 2.3.1.37
   Glycine + H+ + Succinyl-CoA -> 5-Amino-4-oxopentanoate + CO2 + CoA  (cytosol)
   Genes: RLEG19_RS0136655 or RLEG19_RS0133715 or RLEG19_RS0111960

16. glycine-cleavage complex, EC 1.4.4.2
   Glycine + H+ + Lipoylprotein -> S-Aminomethyldihydrolipoylprotein + CO2  (cytosol)
   Genes: RLEG19_RS0102065

17. glycine cleavage complex, EC 2.1.2.10
   S-Aminomethyldihydrolipoylprotein + 5,6,7,8-Tetrahydrofolate -> Dihydrolipolprotein + 5,10-Methylenetetrahydrofolate + Ammonium  (cytosol)
   Genes: RLEG19_RS0102055 and RLEG19_RS0102060

18. glycine-cleavage complex, EC 1.8.1.4
   Dihydrolipolprotein + NAD+ -> H+ + Lipoylprotein + NADH  (cytosol)
   Genes: (RLEG19_RS0102065 and RLEG19_RS0102060) or unknown genes and RLEG19_RS0102060)

19. Glycine Hydroxymethyltransferase, Reversible, EC 2.1.2.1
   L-serine + 5,6,7,8-Tetrahydrofolate <-> Glycine + H2O + 5,10-Methylenetetrahydrofolate  (cytosol)
   Genes: RLEG19_RS0122700

20. glycine C-acetyltransferase, EC 2.3.1.29
   Acetyl-CoA + Glycine <-> L-2-amino-3-oxobutanoic acid + CoA  (cytosol)
   Genes: RLEG19_RS0106625

21. L-threonine dehydrogenase, EC 1.1.1.103
   NAD+ + L-threonine -> L-2-amino-3-oxobutanoic acid + H+ + NADH  (cytosol)
   Genes: RLEG19_RS0106620

22. L-Threonine Deaminase, EC 4.3.1.19
   L-threonine -> 2-Oxobutanoate + Ammonium  (cytosol)
   Genes: RLEG19_RS0125995 or RLEG19_RS0124380

23. 2-Oxobutanoate Dehydrogenase, Cytosolic
   2-Oxobutanoate + CoA + NAD+ -> CO2 + NADH + Propanoyl-CoA  (cytosol)

24. 3-Phospho-D-glycerateNAD+ 2-oxidoreductase, EC 1.1.1.95
   3-Phospho-D-glycerate + NAD+ <-> 3-phosphonatooxypyruvate(3-) + H+ + NADH  (cytosol)
   Genes: RLEG19_RS0110465 or RLEG19_RS0128935 or RLEG19_RS0135395 or RLEG19_RS0127115 or RLEG19_RS0109415 or RLEG19_RS0114235 or RLEG19_RS0134415 or RLEG19_RS0127345 or RLEG19_RS0114780 or RLEG19_RS0136090 or RLEG19_RS0135400

25. Phosphoserine Transaminase, EC 2.6.1.52
   3-phosphonatooxypyruvate(3-) + L-glutamate -> 2-Oxoglutarate + O-Phospho-L-serine  (cytosol)
   Genes: RLEG19_RS0109420

26. Phosphoserine Phosphatase (L-Serine), EC 3.1.3.3
   H2O + O-Phospho-L-serine -> phosphate + L-serine  (cytosol)
   Genes: RLEG19_RS0105700

27. sarcosine oxidase, EC 1.5.3.1
   H2O + O2 + Sarcosine -> formaldehyde + Glycine + Hydrogen peroxide  (cytosol)
   Genes: (RLEG19_RS0131540 or RLEG19_RS0110365) and (RLEG19_RS0131530 or RLEG19_RS0131640 or RLEG19_RS0110350)